One subsystem of Pelotomaculum_0 (cgj-tang/MAMBO_MCMC_run), a genome-scale metabolic model of Pelotomaculum thermopropionicum SI: 8 reactions and 9 genes.
The model file names no subsystems; reactions are grouped by the subsystem or pathway that their identifiers have in BiGG, VMH, KEGG or MetaCyc, so a group may be only a fragment of its pathway.

1. (S)-Lactate:ferricytochrome-c 2-oxidoreductase, EC 1.1.2.3
   2 Cytochrome c3+ + L-Lactate ⇌ Pyruvate + 2 H+ + 2 Cytochrome c2+  (cytosol_0)
   Genes: fig|370438.4.peg.849

2. ATP:pyruvate,water phosphotransferase, EC 2.7.9.2
   H2O + ATP + Pyruvate → Phosphate + AMP + Phosphoenolpyruvate + 3 H+  (cytosol_0)
   Genes: fig|370438.4.peg.2672

3. ATP pyruvate phosphate phosphotransferase, EC 2.7.9.1
   ATP + Phosphate + Pyruvate ⇌ PPi + AMP + Phosphoenolpyruvate + 2 H+  (cytosol_0)
   Genes: fig|370438.4.peg.1018

4. Acetyl-CoA:formate C-acetyltransferase, EC 2.3.1.54
   Acetyl-CoA + Formate ⇌ CoA + Pyruvate  (cytosol_0)
   Genes: (fig|370438.4.peg.2745) or (fig|370438.4.peg.2729)

5. Acetyl phosphate phosphohydrolase, EC 3.6.1.7
   H2O + Acetylphosphate → Phosphate + Acetate + H+  (cytosol_0)
   Genes: fig|370438.4.peg.1867

6. (S)-Malate:NADP+ oxidoreductase(oxaloacetate-decarboxylating), EC 1.1.1.40
   NADP + L-Malate → NADPH + CO2 + Pyruvate  (cytosol_0)
   Genes: fig|370438.4.peg.3238

7. S lactate acetaldehyde lyase formate forming, EC 4.1.2.36
   L-Lactate ⇌ Formate + Acetaldehyde  (cytosol_0)
   Genes: fig|370438.4.peg.1564

8. S Lactoylglutathione hydrolase, EC 3.1.2.6
   H2O + (R)-S-Lactoylglutathione → GSH + H+ + D-Lactate  (cytosol_0)
   Genes: fig|370438.4.peg.1175

Subsystem: Pyruvate metabolism